One subsystem of Oscillatoria-nigro-viridis (paromita98/RECONSTRUCTION-OF-GENOME-SCALE-METABOLIC-MODEL), a genome-scale metabolic model of an organism or community that the file does not name: 5 reactions and 1 gene.

1. Arachidonate:oxygen 15-oxidoreductase, EC 1.13.11.33
   O2 + Arachidonate -> 15(S)-HPETE  (cytosol)
   Genes: NC_019729_1_5997740_5999464
   KEGG R01593; MetaNetX MNXR107075

2. Linoleate:oxygen 13-oxidoreductase, EC 1.13.11.12
   O2 + Linoleate -> 13(S)-HPODE  (cytosol)
   Genes: NC_019729_1_5997740_5999464
   KEGG R03626; MetaNetX MNXR101097

3. Linoleate:oxygen 9-oxidoreductase, EC 1.13.11.58
   O2 + Linoleate -> 9(S)-HPOD  (cytosol)
   Genes: NC_019729_1_5997740_5999464
   KEGG R07057; MetaNetX MNXR110767

4. rxn07654, EC 1.13.11.12
   O2 + Linolenate -> 9(S)-HPOT  (cytosol)
   Genes: NC_019729_1_5997740_5999464
   KEGG R07864; MetaNetX MNXR111447

5. rxn07659, EC 1.13.11.12
   O2 + Linolenate -> 13(S)-HPOT  (cytosol)
   Genes: NC_019729_1_5997740_5999464
   KEGG R07869; MetaNetX MNXR111452

Subsystem: alpha-linolenate metabolites biosynthesis